Glutathione metabolism in Ensifer adhaerens
Subsystem of KBase model GCF_000697965.2, a genome-scale metabolic model of Ensifer adhaerens. It holds 5 reactions and 11 genes.
The model file names no subsystems; reactions are grouped by the subsystem or pathway that their identifiers have in BiGG, VMH, KEGG or MetaCyc, so a group may be only a fragment of its pathway.

1. gamma-L-Glutamyl-L-cysteine:glycine ligase (ADP-forming), EC 6.3.2.3
   ATP + Glycine + gamma-Glutamylcysteine → ADP + Phosphate + GSH + H+  (cytosol)
   Genes: gshB [FA04_RS19500] and FA04_RS32265 and FA04_RS26700
   KEGG R00497

2. glutathione gamma-glutamylaminopeptidase, EC 2.3.2.2, 3.4.19.13
   H2O + GSH ⇌ L-Glutamate + Cys-Gly  (cytosol)
   Genes: ggt [FA04_RS20755]
   KEGG R00494

3. L-Glutamate:L-cysteine gamma-ligase (ADP-forming), EC 6.3.2.2
   ATP + L-Glutamate + L-Cysteine → ADP + Phosphate + H+ + gamma-Glutamylcysteine  (cytosol)
   Genes: FA04_RS01995
   KEGG R00894

4. L-cysteinylglycine dipeptidase, EC 3.4.11.1, 3.4.11.2, 3.4.11.23
   H2O + Cys-Gly ⇌ Glycine + L-Cysteine  (cytosol)
   Genes: (map [FA04_RS12425] and map [FA04_RS06620]) or FA04_RS04405 or FA04_RS13410 or pepN [FA04_RS03815] or FA04_RS18275
   KEGG R00899

5. glutathione:NADP+ oxidoreductase, EC 1.6.4.2, 1.8.1.7
   NADP + 2 GSH ⇌ NADPH + H+ + Oxidized glutathione  (cytosol)
   Genes: gor [FA04_RS08110]
   KEGG R00115

Genes: gshB, FA04_RS32265, FA04_RS26700, FA04_RS01995, map, FA04_RS04405, FA04_RS13410, pepN, FA04_RS18275, ggt, gor